Pyrimidine catabolism in Escherichia coli MP021566 1
Subsystem of AGORA2 Escherichia coli MP021566 1, a genome-scale metabolic model of Escherichia coli MP021566 1, version 2.01. It holds 16 reactions and 18 genes.

- 2-Deoxy-5-hydroxymethylcytidine-5-diphosphate + ATP <-> 2-Deoxy-5-hydroxymethylcytidine-5-triphosphate + ADP in the cytosol. ATP:2-deoxy-5-hydroxymethylcytidine-5-diphosphate phosphotransferase, encoded by WP_000963837.1.
- cytosine + H2O + H+ -> Ammonium + uracil in the cytosol. Cytosine Deaminase (EC 3.5.4.1), encoded by WP_001301240.1 or ECMP0215661_RS19065. Rhea 20608; KEGG R00974; MetaNetX MNXR96927.
- phosphate + Uridine <-> alpha-D-Ribose 1-phosphate + uracil in the cytosol. Pyrimidine-Nucleoside Phosphorylase (Uracil) (EC 2.4.2.2, 2.4.2.3), encoded by WP_000045180.1 or ECMP0215661_RS01235. Rhea 24391; KEGG R01876; MetaNetX MNXR103377.
- dCTP + 2 H2O -> dUMP + Ammonium + Diphosphate in the cytosol. dCTP aminohydrolase (dUMP-forming), encoded by ECMP0215661_RS09695 or WP_001397502.1. MetaNetX MNXR93919.
- dUMP + H2O -> Deoxyuridine + phosphate in the cytosol. 5-Nucleotidase (dUMP) (EC 3.1.3.5, 3.1.3.89), encoded by ECMP0215661_RS18385 or ECMP0215661_RS06690. Rhea 29358; KEGG R02102; MetaNetX MNXR102028.
- 5,6-dihydrouracil + H2O -> N-carbamoyl-beta-alaninate + H+ in the cytosol. Dihydropyrimidinase (5, 6-Dihydrouracil) (EC 3.5.2.2), encoded by ECMP0215661_RS21725. Rhea 16124; KEGG R02269; MetaNetX MNXR97432.
- 5,6-dihydrothymine + H2O -> 3-Ureidoisobutyrate + H+ in the cytosol. Dihydropyrimidinase (Dihydrothymine) (EC 3.5.2.2), encoded by ECMP0215661_RS21725. MetaNetX MNXR97433.
- dUTP + H2O -> dUMP + H+ + Diphosphate in the cytosol. DUTP Diphosphatase (EC 3.6.1.-, 3.6.1.23, 3.6.1.9), encoded by (ECMP0215661_RS02465 or WP_000976070.1) or (WP_001281927.1 or WP_001295291.1 or ECMP0215661_RS05105). Rhea 10251; KEGG R02100; MetaNetX MNXR97822.
- 5-Methylcytosine + H2O + H+ -> Ammonium + Thymine in the cytosol. 5-Methylcytosine aminohydrolase (EC 3.5.4.1), encoded by WP_001301240.1 or ECMP0215661_RS19065. MetaNetX MNXR83288.
- phosphate + Thymidine <-> 2-Deoxy-D-ribose 1-phosphate + Thymine in the cytosol. Thymidine Phosphorylase (EC 2.4.2.2, 2.4.2.4), encoded by ECMP0215661_RS20870 or WP_000477811.1. KEGG R01570; MetaNetX MNXR104887.
- H2O + UMP -> phosphate + Uridine in the cytosol. 5-Nucleotidase (UMP) (EC 3.1.3.5), encoded by ECMP0215661_RS18385. Rhea 29362; KEGG R00963; MetaNetX MNXR102032.
- dCMP + H2O -> Deoxycytidine + phosphate in the cytosol. 5-Nucleotidase (dCMP) (EC 3.1.3.5, 3.1.3.89), encoded by ECMP0215661_RS18385. Rhea 29366; KEGG R01664; MetaNetX MNXR102033.
- Deoxycytidine + H2O + H+ -> Deoxyuridine + Ammonium in the cytosol. Deoxycytidine Deaminase (EC 3.5.4.5), encoded by (ECMP0215661_RS09695 or WP_001397502.1) or ECMP0215661_RS18160. Rhea 13436; KEGG R02485; MetaNetX MNXR97207.
- CMP + H2O -> Cytidine + phosphate in the cytosol. 5-Nucleotidase (CMP) (EC 3.1.3.5, 3.1.3.91), encoded by ECMP0215661_RS18385. Rhea 29370; KEGG R00511; MetaNetX MNXR102034.
- Cytidine + H2O + H+ -> Ammonium + Uridine in the cytosol. Cytidine Deaminase (EC 3.5.4.5), encoded by (WP_001397502.1 or ECMP0215661_RS09695) or ECMP0215661_RS18160. Rhea 16072; KEGG R01878; MetaNetX MNXR97039.
- dTMP + H2O -> phosphate + Thymidine in the cytosol. 5-Nucleotidase (dTMP) (EC 3.1.3.35, 3.1.3.5, 3.1.3.89), encoded by ECMP0215661_RS18385. Rhea 11083; KEGG R01569; MetaNetX MNXR102035.

Genes: WP_000963837.1, WP_001301240.1, ECMP0215661_RS19065, WP_001397502.1, ECMP0215661_RS09695, ECMP0215661_RS18160, ECMP0215661_RS21725, ECMP0215661_RS02465, WP_000976070.1, WP_001281927.1, WP_001295291.1, ECMP0215661_RS05105, ECMP0215661_RS18385, ECMP0215661_RS06690, WP_000045180.1, ECMP0215661_RS01235, ECMP0215661_RS20870, WP_000477811.1